Drug metabolism - cytochrome P450 in Lactiplantibacillus plantarum WCFS1
Subsystem of Lactobacillus_SEED_model (zimmmermann-kogadeeva-group/GEMsembler), a genome-scale metabolic model of Lactiplantibacillus plantarum WCFS1. It holds 3 reactions and 5 genes.
The model file names no subsystems; reactions are grouped by the subsystem or pathway that their identifiers have in BiGG, VMH, KEGG or MetaCyc, so a group may be only a fragment of its pathway.

reaction | equation | compartment | EC | gene rule | PMID
rxn11838_c0: 4-hydroxy-5-phenyltetrahydro-1,3-oxazin-2-one:NAD+ oxidoreductase | NAD + 4-Hydroxy-5-phenyltetrahydro-1,3-oxazin-2-one <=> NADH + H+ + 5-Phenyl-1,3-oxazinane-2,4-dione | cytosol_0 | 1.1.1.1 | lp_3662 or lp_2873 or lp_0329 or lp_1665 or lp_3054 | -
rxn11809_c0: alcophosphamide:NAD+ oxidoreductase | NADH + H+ + Aldophosphamide <=> NAD + Alcophosphamide | cytosol_0 | 1.1.1.1 | lp_3054 or lp_1665 or lp_3662 or lp_0329 or lp_2873 | -
rxn11834_c0: 2-phenyl-1,3-propanediol monocarbamate:NAD+ oxidoreductase | NAD + 2-Phenyl-1,3-propanediol monocarbamate <=> NADH + H+ + 3-Carbamoyl-2-phenylpropionaldehyde | cytosol_0 | 1.1.1.1 | lp_0329 or lp_2873 or lp_3662 or lp_3054 or lp_1665 | -

Genes: lp_3662, lp_2873, lp_0329, lp_1665, lp_3054